Microbial metabolism in diverse environments - Methylovirgula sp. HY1 (part 1 of 2)
KEGG pathway mehy01120
Organism: Methylovirgula sp. HY1 (Prokaryotes > Bacteria > Alphaproteobacteria > Methylovirgula)
Projected from a reference pathway through KEGG orthologs, so not all of it need apply to this organism.
Only part of this genome's gene assignments is listed here.
Class: Pathway map

## Formaldehyde assimilation, serine pathway (module M00346, complete in this genome)
Step 1: Glycine <=> L-Serine. 5,10-Methylenetetrahydrofolate + Glycine + H2O <=> Tetrahydrofolate + L-Serine (R00945, EC 2.1.2.1). Catalysed by glycine hydroxymethyltransferase: glyA2 (MHY1_00486).
Step 2: L-Serine <=> Hydroxypyruvate. L-Serine + Glyoxylate <=> Hydroxypyruvate + Glycine (R00588, EC 2.6.1.45). Catalysed by alanine-glyoxylate transaminase / serine-glyoxylate transaminase / serine-pyruvate transaminase: MHY1_03278.
Step 3: Hydroxypyruvate <=> D-Glycerate. D-Glycerate + NAD+ <=> Hydroxypyruvate + NADH + H+ (R01388, EC 1.1.1.29). Catalysed by glycerate dehydrogenase: hprA (MHY1_00364).
Step 4: D-Glycerate <=> 2-Phospho-D-glycerate. D-Glycerate + ATP <=> 2-Phospho-D-glycerate + ADP (R08572, EC 2.7.1.165). Catalysed by glycerate 2-kinase: gck (MHY1_00421).
Step 5: 2-Phospho-D-glycerate <=> Phosphoenolpyruvate. 2-Phospho-D-glycerate <=> Phosphoenolpyruvate + H2O (R00658, EC 4.2.1.11). Catalysed by enolase 1/2/3: eno (MHY1_00733).
Step 6: Phosphoenolpyruvate <=> Oxaloacetate. Orthophosphate + Oxaloacetate <=> H2O + Phosphoenolpyruvate + CO2 (R00345, EC 4.1.1.31). Catalysed by phosphoenolpyruvate carboxylase: ppc (MHY1_00857).
Step 7: Oxaloacetate <=> (S)-Malate. (S)-Malate + NAD+ <=> Oxaloacetate + NADH + H+ (R00342, EC 1.1.1.37). Catalysed by malate dehydrogenase: mdh (MHY1_02732).
Step 8: (S)-Malate <=> L-Malyl-CoA. ATP + (S)-Malate + CoA <=> ADP + Orthophosphate + L-Malyl-CoA (R01256, EC 6.2.1.9). Catalysed by malate-CoA ligase subunit alpha: mktB (MHY1_02392); malate-CoA ligase subunit beta: mktA (MHY1_02391).
Step 9: L-Malyl-CoA <=> Glyoxylate. L-Malyl-CoA <=> Acetyl-CoA + Glyoxylate (R00473, EC 4.1.3.24). Catalysed by malyl-CoA/(S)-citramalyl-CoA lyase: mcl1 (MHY1_02393).
Step 10: Glyoxylate <=> Glycine. Reaction R00588 (MHY1_03278), as in step 2 of module M00346.

## Pentose phosphate pathway, oxidative phase, glucose-6P => ribulose-5P (module M00006, complete in this genome)
Step 1: beta-D-Glucose 6-phosphate <=> D-Glucono-1,5-lactone 6-phosphate. beta-D-Glucose 6-phosphate + NADP+ <=> D-Glucono-1,5-lactone 6-phosphate + NADPH + H+ (R02736, EC 1.1.1.363, 1.1.1.49). Catalysed by glucose-6-phosphate 1-dehydrogenase: zwf (MHY1_00342). Alternatively: beta-D-Glucose 6-phosphate + NAD+ <=> D-Glucono-1,5-lactone 6-phosphate + NADH + H+ (R10907, EC 1.1.1.363). Catalysed by glucose-6-phosphate 1-dehydrogenase: zwf.
Step 2: D-Glucono-1,5-lactone 6-phosphate <=> 6-Phospho-D-gluconate. D-Glucono-1,5-lactone 6-phosphate + H2O <=> 6-Phospho-D-gluconate (R02035, EC 3.1.1.31). Catalysed by 6-phosphogluconolactonase: pgl (MHY1_00345).
Step 3: 6-Phospho-D-gluconate <=> D-Ribulose 5-phosphate. 6-Phospho-D-gluconate + NADP+ <=> D-Ribulose 5-phosphate + CO2 + NADPH + H+ (R01528, EC 1.1.1.44). Catalysed by 6-phosphogluconate dehydrogenase: MHY1_00341. Alternatively: 6-Phospho-D-gluconate + NAD+ <=> D-Ribulose 5-phosphate + CO2 + NADH + H+ (R10221, EC 1.1.1.343). Catalysed by 6-phosphogluconate dehydrogenase: MHY1_00341.

## Pentose phosphate pathway, non-oxidative phase, fructose-6P => ribose-5P (module M00007, complete in this genome)
Step 1: D-Fructose 6-phosphate + D-Glyceraldehyde 3-phosphate <=> D-Erythrose 4-phosphate + D-Xylulose 5-phosphate (R01067, EC 2.2.1.1). Catalysed by transketolase: tktA (MHY1_01879), fas2 (MHY1_p00191), fas3 (MHY1_p00192).
Step 2: D-Erythrose 4-phosphate + D-Fructose 6-phosphate <=> Sedoheptulose 7-phosphate + D-Glyceraldehyde 3-phosphate. Sedoheptulose 7-phosphate + D-Glyceraldehyde 3-phosphate <=> D-Erythrose 4-phosphate + D-Fructose 6-phosphate (R08575, EC 2.2.1.2). Catalysed by transaldolase: talB (MHY1_02343).
Step 3: Sedoheptulose 7-phosphate + D-Glyceraldehyde 3-phosphate <=> D-Ribose 5-phosphate + D-Xylulose 5-phosphate (R01641, EC 2.2.1.1). Catalysed by transketolase: tktA, fas2, fas3.
Step 4: D-Xylulose 5-phosphate <=> D-Ribulose 5-phosphate. Reaction R01529.
Step 5: D-Ribulose 5-phosphate <=> D-Ribose 5-phosphate. D-Ribose 5-phosphate <=> D-Ribulose 5-phosphate (R01056, EC 5.3.1.6). Catalysed by ribose 5-phosphate isomerase A: rpiA (MHY1_00156).

## Assimilatory sulfate reduction, sulfate => H2S (module M00176, complete in this genome)
Step 1: Sulfate <=> Adenylyl sulfate. ATP + Sulfate <=> Diphosphate + Adenylyl sulfate (R00529, EC 2.7.7.4). Catalysed by bifunctional enzyme CysN/CysC: cysNC (MHY1_02718); sulfate adenylyltransferase subunit 2: cysD (MHY1_02719).
Step 2: Adenylyl sulfate <=> 3'-Phosphoadenylyl sulfate. ATP + Adenylyl sulfate <=> ADP + 3'-Phosphoadenylyl sulfate (R00509, EC 2.7.1.25). Catalysed by bifunctional enzyme CysN/CysC: cysNC.
Step 3: 3'-Phosphoadenylyl sulfate <=> Sulfite. Thioredoxin + 3'-Phosphoadenylyl sulfate <=> Thioredoxin disulfide + Sulfite + Adenosine 3',5'-bisphosphate (R02021, EC 1.8.4.8). Catalysed by phosphoadenosine phosphosulfate reductase: cysH (MHY1_00330).
Step 4: Sulfite <=> Hydrogen sulfide. Hydrogen sulfide + 3 NADP+ + 3 H2O <=> Sulfite + 3 NADPH + 3 H+ (R00858, EC 1.8.1.2). Catalysed by sulfite reductase (NADPH) flavoprotein alpha-component: cysJ (MHY1_01687); sulfite reductase (NADPH) hemoprotein beta-component: sir_1 (MHY1_00331).

## Assimilatory nitrate reduction, nitrate => ammonia (module M00531, complete in this genome)
Step 1: Nitrate <=> Nitrite. Nitrite + Acceptor + H2O <=> Nitrate + Reduced acceptor (R00798, EC 1.7.99.-). Catalysed by nitrate reductase / nitrite oxidoreductase, alpha subunit: narG (MHY1_p00127); nitrate reductase / nitrite oxidoreductase, beta subunit: narH (MHY1_p00128); nitrate reductase gamma subunit: narI (MHY1_p00130).
Step 2: Nitrite <=> Ammonia. Ammonia + 3 NAD+ + 2 H2O <=> Nitrite + 3 NADH + 3 H+ (R00787, EC 1.7.1.4). Catalysed by nitrite reductase [NAD(P)H] large subunit: nasD (MHY1_00206). Alternatively: Ammonia + 3 NADP+ + 2 H2O <=> Nitrite + 3 NADPH + 3 H+ (R00789, EC 1.7.1.4). Catalysed by nitrite reductase [NAD(P)H] large subunit: nasD.

## Phosphate acetyltransferase-acetate kinase pathway, acetyl-CoA => acetate (module M00579, complete in this genome)
Step 1: Acetyl-CoA <=> Acetyl phosphate. Acetyl-CoA + Orthophosphate <=> CoA + Acetyl phosphate (R00230, EC 2.3.1.8). Catalysed by phosphate acetyltransferase: pta (MHY1_00117).
Step 2: Acetyl phosphate <=> Acetate. ATP + Acetate <=> ADP + Acetyl phosphate (R00315, EC 2.7.2.1). Catalysed by acetate kinase: ackA (MHY1_00116).

## Reductive pentose phosphate cycle (Calvin cycle) (module M00165, partly present)
Step 1: CO2 + D-Ribulose 1,5-bisphosphate <=> 3-Phospho-D-glycerate. D-Ribulose 1,5-bisphosphate + CO2 + H2O <=> 2 3-Phospho-D-glycerate (R00024, EC 4.1.1.39). Catalysed by ribulose-bisphosphate carboxylase large chain: cbbL (MHY1_01877); ribulose-bisphosphate carboxylase small chain: cbbS (MHY1_01876).
Step 2: 3-Phospho-D-glycerate <=> 3-Phospho-D-glyceroyl phosphate. ATP + 3-Phospho-D-glycerate <=> ADP + 3-Phospho-D-glyceroyl phosphate (R01512, EC 2.7.2.3). Catalysed by phosphoglycerate kinase: pgk/tpi_1 (MHY1_00070), pgk/tpi_2 (MHY1_01703).
Step 3: 3-Phospho-D-glyceroyl phosphate <=> D-Glyceraldehyde 3-phosphate. D-Glyceraldehyde 3-phosphate + Orthophosphate + NAD+ <=> 3-Phospho-D-glyceroyl phosphate + NADH + H+ (R01061, EC 1.2.1.12). Catalysed by glyceraldehyde 3-phosphate dehydrogenase (phosphorylating): gap (MHY1_01704).
Step 4: D-Glyceraldehyde 3-phosphate <=> Glycerone phosphate (R01015, EC 5.3.1.1). Catalysed by triosephosphate isomerase (TIM): tpiA (MHY1_00742).
Step 5: D-Glyceraldehyde 3-phosphate + Glycerone phosphate <=> D-Fructose 1,6-bisphosphate. D-Fructose 1,6-bisphosphate <=> Glycerone phosphate + D-Glyceraldehyde 3-phosphate (R01068, EC 4.1.2.13). Catalysed by fructose-bisphosphate aldolase, class I: MHY1_01702; fructose-bisphosphate aldolase, class II: fbaA (MHY1_01878).
Step 6: D-Fructose 1,6-bisphosphate <=> D-Fructose 6-phosphate. D-Fructose 1,6-bisphosphate + H2O <=> D-Fructose 6-phosphate + Orthophosphate (R00762, EC 3.1.3.11). Catalysed by fructose-1,6-bisphosphatase I: fbp (MHY1_01881); fructose-1,6-bisphosphatase II / sedoheptulose-1,7-bisphosphatase: glpX (MHY1_01148).
Step 7: D-Fructose 6-phosphate + D-Glyceraldehyde 3-phosphate <=> D-Erythrose 4-phosphate + D-Xylulose 5-phosphate. Reaction R01067 (tktA, fas2, fas3), as in step 1 of module M00007.
Step 8: D-Erythrose 4-phosphate + Glycerone phosphate <=> Sedoheptulose 1,7-bisphosphate. Sedoheptulose 1,7-bisphosphate <=> Glycerone phosphate + D-Erythrose 4-phosphate (R01829, EC 4.1.2.13). Catalysed by fructose-bisphosphate aldolase, class I: MHY1_01702; fructose-bisphosphate aldolase, class II: fbaA.
Step 9: From the product of step 7: D-Erythrose 4-phosphate + D-Fructose 6-phosphate <=> Sedoheptulose 7-phosphate + D-Glyceraldehyde 3-phosphate. Reaction R08575 (talB), as in step 2 of module M00007.
Step 10: From the product of step 8: Sedoheptulose 1,7-bisphosphate <=> Sedoheptulose 7-phosphate. Sedoheptulose 1,7-bisphosphate + H2O <=> Sedoheptulose 7-phosphate + Orthophosphate (R01845, EC 3.1.3.11, 3.1.3.37). Catalysed by fructose-1,6-bisphosphatase II / sedoheptulose-1,7-bisphosphatase: glpX.
Step 11: Sedoheptulose 7-phosphate + D-Glyceraldehyde 3-phosphate <=> D-Ribose 5-phosphate + D-Xylulose 5-phosphate. Reaction R01641 (tktA, fas2, fas3), as in step 3 of module M00007.
Step 12: D-Ribose 5-phosphate <=> D-Ribulose 5-phosphate. Reaction R01056 (rpiA), as in step 5 of module M00007.
Step 13: From the product of step 11: D-Xylulose 5-phosphate <=> D-Ribulose 5-phosphate. Reaction R01529.
Step 14: D-Ribulose 5-phosphate <=> D-Ribulose 1,5-bisphosphate. Reaction R01523.

## Pentose phosphate pathway (Pentose phosphate cycle) (module M00004, partly present)
Step 1: beta-D-Glucose 6-phosphate <=> D-Glucono-1,5-lactone 6-phosphate. Reaction R02736 (zwf), as in step 1 of module M00006. Alternatively: Reaction R10907 (zwf), as in step 1 of module M00006.
Step 2: D-Glucono-1,5-lactone 6-phosphate <=> 6-Phospho-D-gluconate. Reaction R02035 (pgl), as in step 2 of module M00006.
Step 3: 6-Phospho-D-gluconate <=> D-Ribulose 5-phosphate. Reaction R01528 (MHY1_00341), as in step 3 of module M00006. Alternatively: Reaction R10221 (MHY1_00341), as in step 3 of module M00006.
Step 4: D-Ribulose 5-phosphate <=> D-Xylulose 5-phosphate. Reaction R01529.
Step 5: From the product of step 3: D-Ribulose 5-phosphate <=> D-Ribose 5-phosphate. Reaction R01056 (rpiA), as in step 5 of module M00007.
Step 6: D-Ribose 5-phosphate + D-Xylulose 5-phosphate <=> Sedoheptulose 7-phosphate + D-Glyceraldehyde 3-phosphate. Reaction R01641 (tktA, fas2, fas3), as in step 3 of module M00007.
Step 7: Sedoheptulose 7-phosphate + D-Glyceraldehyde 3-phosphate <=> D-Erythrose 4-phosphate + D-Fructose 6-phosphate. Reaction R08575 (talB), as in step 2 of module M00007.
Step 8: D-Erythrose 4-phosphate + D-Xylulose 5-phosphate <=> D-Fructose 6-phosphate + D-Glyceraldehyde 3-phosphate. Reaction R01067 (tktA, fas2, fas3), as in step 1 of module M00007.
Step 9: D-Fructose 6-phosphate <=> alpha-D-Glucose 6-phosphate. alpha-D-Glucose 6-phosphate <=> D-Fructose 6-phosphate (R13199, EC 5.3.1.9). Catalysed by glucose-6-phosphate isomerase: pgi (MHY1_02115).
Step 10: alpha-D-Glucose 6-phosphate <=> beta-D-Glucose 6-phosphate (R02739, EC 5.3.1.9). Catalysed by glucose-6-phosphate isomerase: pgi.

## Reductive citrate cycle (Arnon-Buchanan cycle) (module M00173, partly present)
Step 1: Acetyl-CoA <=> Pyruvate. 2 Reduced ferredoxin + Acetyl-CoA + CO2 + 2 H+ <=> 2 Oxidized ferredoxin + Pyruvate + CoA (R01196, EC 1.2.7.1). Catalysed by pyruvate-ferredoxin/flavodoxin oxidoreductase: nifJ (MHY1_p00022). Alternatively: Pyruvate + CoA + Oxidized flavodoxin <=> Acetyl-CoA + CO2 + Reduced flavodoxin (R10866, EC 1.2.8.1). Catalysed by pyruvate-ferredoxin/flavodoxin oxidoreductase: nifJ.
Step 2: Pyruvate <=> Phosphoenolpyruvate. ATP + Pyruvate + Orthophosphate <=> AMP + Phosphoenolpyruvate + Diphosphate (R00206, EC 2.7.9.1). Catalysed by pyruvate, orthophosphate dikinase: ppdK_1 (MHY1_00218), ppdK_2 (MHY1_01010).
Step 3: Phosphoenolpyruvate <=> Oxaloacetate. Reaction R00345 (ppc), as in step 6 of module M00346.
Step 4: Oxaloacetate <=> (S)-Malate. Reaction R00342 (mdh), as in step 7 of module M00346.
Step 5: (S)-Malate <=> Fumarate. (S)-Malate <=> Fumarate + H2O (R01082, EC 4.2.1.2). Catalysed by fumarate hydratase, class I: fumA (MHY1_02599).
Step 6: Fumarate <=> Succinate. Quinone + Succinate <=> Hydroquinone + Fumarate (R02164, EC 1.3.5.1). Catalysed by succinate dehydrogenase flavoprotein subunit: sdhA (MHY1_01766); succinate dehydrogenase iron-sulfur subunit: sdhB (MHY1_01765); succinate dehydrogenase membrane anchor subunit: MHY1_01767.
Step 7: Succinate <=> Succinyl-CoA. ATP + Succinate + CoA <=> ADP + Orthophosphate + Succinyl-CoA (R00405, EC 6.2.1.5). Catalysed by succinyl-CoA synthetase alpha subunit: sucD_1 (MHY1_01629), sucD_3 (MHY1_02734); succinyl-CoA synthetase beta subunit: sucC_1 (MHY1_01628), sucC_3 (MHY1_02733).
Step 8: Succinyl-CoA <=> 2-Oxoglutarate. Reaction R01197.
Step 9: 2-Oxoglutarate <=> Isocitrate. Isocitrate + NADP+ <=> 2-Oxoglutarate + CO2 + NADPH + H+ (R00267, EC 1.1.1.42). Catalysed by isocitrate dehydrogenase: icd (MHY1_00030).
Step 10: Isocitrate <=> cis-Aconitate. Reaction R01900.
Step 11: cis-Aconitate <=> Citrate. Reaction R01325.
Step 12: Citrate <=> (3S)-Citryl-CoA. Reaction R01322.
Step 13: (3S)-Citryl-CoA <=> Oxaloacetate + Acetyl-CoA. Reaction R00354.

## Methane oxidation, methanotroph, methane => formaldehyde (module M00174, partly present)
Step 1: Methane <=> Methanol. Methane + Oxygen + NADH + H+ <=> Methanol + NAD+ + H2O (R01142, EC 1.14.13.25). Catalysed by methane monooxygenase component C: mmoC (MHY1_02907).
Step 2: Methanol <=> Formaldehyde. Methanol + 2 Ferricytochrome cL <=> Formaldehyde + 2 Ferrocytochrome cL + 2 H+ (R01146, EC 1.1.2.10, 1.1.2.7). Catalysed by methanol dehydrogenase (cytochrome c) subunit 1: xoxF3 (MHY1_00912); lanthanide-dependent methanol dehydrogenase: xoxF5 (MHY1_00420), xoxF5 (MHY1_02202), xoxF5 (MHY1_03086).

## Further reactions
Acetyl-CoA <=> Malonyl-CoA. ATP + Acetyl-CoA + HCO3- <=> ADP + Orthophosphate + Malonyl-CoA (R00742, EC 6.4.1.2). Catalysed by acetyl-CoA carboxylase, biotin carboxylase subunit: accC (MHY1_00774); acetyl-CoA carboxylase carboxyl transferase subunit beta: accD (MHY1_03028); acetyl-CoA carboxylase biotin carboxyl carrier protein: accB (MHY1_00773).
3-Hydroxypropionyl-CoA <=> Propenoyl-CoA. 3-Hydroxypropionyl-CoA <=> Propenoyl-CoA + H2O (R03045, EC 4.2.1.17). Catalysed by enoyl-CoA hydratase: echA8 (MHY1_03234).
Propenoyl-CoA <=> Propanoyl-CoA. Propanoyl-CoA + NADP+ <=> Propenoyl-CoA + NADPH + H+ (R00919, EC 1.3.1.-). Catalysed by acrylyl-CoA reductase (NADPH): acuI (MHY1_02556).
Propanoyl-CoA <=> (S)-Methylmalonyl-CoA. ATP + Propanoyl-CoA + HCO3- <=> ADP + Orthophosphate + (S)-Methylmalonyl-CoA (R01859, EC 6.4.1.3). Catalysed by propionyl-CoA carboxylase alpha subunit: accA1 (MHY1_00600); propionyl-CoA carboxylase beta subunit: pccB (MHY1_00599).
Propanoyl-CoA <=> L-erythro-3-Methylmalyl-CoA. Propanoyl-CoA + Glyoxylate <=> L-erythro-3-Methylmalyl-CoA (R00934, EC 4.1.3.24). Catalysed by malyl-CoA/(S)-citramalyl-CoA lyase: mcl1.
(3S)-Citramalyl-CoA <=> Acetyl-CoA + Pyruvate (R00237, EC 4.1.3.25). Catalysed by malyl-CoA/(S)-citramalyl-CoA lyase: mcl1.
Crotonoyl-CoA <=> (S)-3-Hydroxybutanoyl-CoA. (S)-3-Hydroxybutanoyl-CoA <=> Crotonoyl-CoA + H2O (R03026, EC 4.2.1.17). Catalysed by enoyl-CoA hydratase: echA8.
Acetoacetyl-CoA <=> Acetyl-CoA. 2 Acetyl-CoA <=> CoA + Acetoacetyl-CoA (R00238, EC 2.3.1.9). Catalysed by acetyl-CoA C-acetyltransferase: phaA (MHY1_01650).
2-Hydroxymuconate <=> gamma-Oxalocrotonate (R03966, EC 5.3.2.6). Catalysed by 4-oxalocrotonate tautomerase: MHY1_00148.
2-Hydroxy-5-methyl-cis,cis-muconate <=> 2-Oxo-5-methyl-cis-muconate (R05389, EC 5.3.2.6). Catalysed by 4-oxalocrotonate tautomerase: MHY1_00148.
Oxaloacetate + Acetyl-CoA <=> Citrate. Citrate + CoA <=> Acetyl-CoA + H2O + Oxaloacetate (R00351, EC 2.3.3.1, 2.3.3.5). Catalysed by citrate synthase: gltA_1 (MHY1_00613); 2-methylcitrate synthase: prpC (MHY1_02554).
Isocitrate <=> Oxalosuccinate. Isocitrate + NADP+ <=> Oxalosuccinate + NADPH + H+ (R01899, EC 1.1.1.42). Catalysed by isocitrate dehydrogenase: icd.
Oxalosuccinate <=> 2-Oxoglutarate. Oxalosuccinate <=> 2-Oxoglutarate + CO2 (R00268, EC 1.1.1.42). Catalysed by isocitrate dehydrogenase: icd.
2-Oxoglutarate <=> L-Glutamate. L-Glutamate + NADP+ + H2O <=> 2-Oxoglutarate + Ammonia + NADPH + H+ (R00248, EC 1.4.1.13). Catalysed by glutamate synthase (NADPH) large chain: gltB (MHY1_01391); glutamate synthase (NADPH) small chain: gltD_2 (MHY1_01390).
5-Oxopentanoate <=> Glutarate. 5-Oxopentanoate + NAD+ + H2O <=> Glutarate + NADH + H+ (R02401, EC 1.2.1.20). Catalysed by succinate-semialdehyde dehydrogenase / glutarate-semialdehyde dehydrogenase: araE (MHY1_01911).
5-Carboxy-2-pentenoyl-CoA <=> (3S)-3-Hydroxyadipyl-CoA. 5-Carboxy-2-pentenoyl-CoA + H2O <=> (3S)-3-Hydroxyadipyl-CoA (R06942, EC 4.2.1.17). Catalysed by enoyl-CoA hydratase: echA8.
CO2 <=> Formylmethanofuran. Formylmethanofuran + 2 Oxidized ferredoxin + H2O <=> Methanofuran + 2 Reduced ferredoxin + CO2 + 2 H+ (R03015, EC 1.2.7.12). Catalysed by formylmethanofuran dehydrogenase subunit C: fhcC (MHY1_02182).
Formylmethanofuran <=> 5-Formyl-5,6,7,8-tetrahydromethanopterin. Formylmethanofuran + 5,6,7,8-Tetrahydromethanopterin <=> Methanofuran + 5-Formyl-5,6,7,8-tetrahydromethanopterin (R03390, EC 2.3.1.101). Catalysed by formylmethanofuran--tetrahydromethanopterin N-formyltransferase: fhcD (MHY1_02183).
5-Formyl-5,6,7,8-tetrahydromethanopterin <=> 5,10-Methenyltetrahydromethanopterin. 5,10-Methenyltetrahydromethanopterin + H2O <=> 5-Formyl-5,6,7,8-tetrahydromethanopterin + H+ (R03464, EC 3.5.4.27). Catalysed by methenyltetrahydromethanopterin cyclohydrolase: mch (MHY1_02190).
Acetate <=> Acetyl-CoA. ATP + Acetate + CoA <=> AMP + Diphosphate + Acetyl-CoA (R00235, EC 6.2.1.1). Catalysed by acetyl-CoA synthetase: acsA_1 (MHY1_02118).
Formate + Tetrahydrofolate <=> 10-Formyltetrahydrofolate. Tetrahydrofolate + Formate + ATP <=> ADP + Orthophosphate + 10-Formyltetrahydrofolate (R00943, EC 6.3.4.3). Catalysed by formate--tetrahydrofolate ligase: fhs (MHY1_00290).
10-Formyltetrahydrofolate <=> 5,10-Methenyltetrahydrofolate. 5,10-Methenyltetrahydrofolate + H2O <=> 10-Formyltetrahydrofolate + H+ (R01655, EC 3.5.4.9). Catalysed by methylenetetrahydrofolate dehydrogenase (NADP+) / methenyltetrahydrofolate cyclohydrolase: folD (MHY1_00770).
5,10-Methenyltetrahydrofolate <=> 5,10-Methylenetetrahydrofolate. 5,10-Methylenetetrahydrofolate + NADP+ <=> 5,10-Methenyltetrahydrofolate + NADPH (R01220, EC 1.5.1.5). Catalysed by methylenetetrahydrofolate dehydrogenase (NADP+) / methenyltetrahydrofolate cyclohydrolase: folD.
5,10-Methylenetetrahydrofolate <=> 5-Methyltetrahydrofolate. 5-Methyltetrahydrofolate + NAD+ <=> 5,10-Methylenetetrahydrofolate + NADH + H+ (R07168, EC 1.5.1.54). Catalysed by methylenetetrahydrofolate reductase (NADH): metF (MHY1_03207).
(2R)-3-Sulfolactate <=> 3-Sulfopyruvate. (2R)-3-Sulfolactate + NAD+ <=> 3-Sulfopyruvate + NADH + H+ (R07136, EC 1.1.1.37). Catalysed by malate dehydrogenase: mdh.
L-Aspartate <=> 4-Phospho-L-aspartate. ATP + L-Aspartate <=> ADP + 4-Phospho-L-aspartate (R00480, EC 2.7.2.4). Catalysed by aspartate kinase: MHY1_02049.
4-Phospho-L-aspartate <=> L-Aspartate 4-semialdehyde. L-Aspartate 4-semialdehyde + Orthophosphate + NADP+ <=> 4-Phospho-L-aspartate + NADPH + H+ (R02291, EC 1.2.1.11). Catalysed by aspartate-semialdehyde dehydrogenase: asd2 (MHY1_02344).
3-Oxopropanoate <=> Acetyl-CoA. 3-Oxopropanoate + CoA + NAD+ <=> Acetyl-CoA + CO2 + NADH + H+ (R00705, EC 1.2.1.18, 1.2.1.27). Catalysed by malonate-semialdehyde dehydrogenase (acetylating) / methylmalonate-semialdehyde dehydrogenase: bauC (MHY1_02265).
3-Oxopropanoate <=> Acetyl-CoA. 3-Oxopropanoate + CoA + NADP+ <=> Acetyl-CoA + CO2 + NADPH + H+ (R00706, EC 1.2.1.18). Catalysed by malonate-semialdehyde dehydrogenase (acetylating) / methylmalonate-semialdehyde dehydrogenase: bauC.
Sulfite <=> Protein-trisulfide. Protein-trisulfide + NAD+ + 3 H2O <=> Protein dithiol + Sulfite + NADH + H+ (R00861, EC 1.8.1.22). Catalysed by dissimilatory sulfite reductase alpha subunit: dsrA (MHY1_00079); dissimilatory sulfite reductase flavoprotein subunit: dsrL (MHY1_00087).
Protein-trisulfide <=> Hydrogen sulfide. Hydrogen sulfide + Protein dithiol + 2 p-Benzoquinone <=> Protein-trisulfide + 2 Hydroquinone (R13227, EC 1.8.5.10). Catalysed by [DsrC]-trisulfide reductase subunit O: dsrO (MHY1_00089).
